Pathway: Biosynthesis of amino acids - Halobaculum rubrum
KEGG pathway hrm01230
Organism: Halobaculum rubrum (Prokaryotes > Archaea > Methanobacteriota > Halobaculum)
Derived from the reference map by orthology, which does not show that the pathway is active here.
Class: Pathway map

[Valine/isoleucine biosynthesis, pyruvate => valine / 2-oxobutanoate => isoleucine (module M00019, complete in this genome)]
(1) Pyruvate => (S)-2-Acetolactate. (S)-2-Acetolactate + CO2 <=> 2 Pyruvate (R00226, EC 2.2.1.6). Catalysed by acetolactate synthase I/II/III large subunit: ilvB (K6T25_01865); acetolactate synthase I/III small subunit: ilvN (K6T25_01860).
(2) (S)-2-Acetolactate <=> 3-Hydroxy-3-methyl-2-oxobutanoic acid (R05071, EC 1.1.1.86). Catalysed by ketol-acid reductoisomerase: ilvC (K6T25_01855).
(3) 3-Hydroxy-3-methyl-2-oxobutanoic acid => (R)-2,3-Dihydroxy-3-methylbutanoate. (R)-2,3-Dihydroxy-3-methylbutanoate + NADP+ <=> 3-Hydroxy-3-methyl-2-oxobutanoic acid + NADPH + H+ (R04440, EC 1.1.1.86). Catalysed by ketol-acid reductoisomerase: ilvC.
* Alternative to steps 2-3: (S)-2-Acetolactate => (R)-2,3-Dihydroxy-3-methylbutanoate. (R)-2,3-Dihydroxy-3-methylbutanoate + NADP+ <=> (S)-2-Acetolactate + NADPH + H+ (R04439, EC 1.1.1.86). Catalysed by ketol-acid reductoisomerase: ilvC.
(4) (R)-2,3-Dihydroxy-3-methylbutanoate => 3-Methyl-2-oxobutanoic acid. (R)-2,3-Dihydroxy-3-methylbutanoate <=> 3-Methyl-2-oxobutanoic acid + H2O (R04441, EC 4.2.1.9). Catalysed by dihydroxy-acid dehydratase: ilvD (K6T25_09335).
(5) 3-Methyl-2-oxobutanoic acid <=> L-Valine. L-Valine + 2-Oxoglutarate <=> 3-Methyl-2-oxobutanoic acid + L-Glutamate (R01214, EC 2.6.1.42). Catalysed by branched-chain amino acid aminotransferase: K6T25_03380, K6T25_05755.
(6) New starting compound: 2-Oxobutanoate => (S)-2-Aceto-2-hydroxybutanoate. Pyruvate + 2-Oxobutanoate <=> (S)-2-Aceto-2-hydroxybutanoate + CO2 (R08648, EC 2.2.1.6). Catalysed by acetolactate synthase I/II/III large subunit: ilvB; acetolactate synthase I/III small subunit: ilvN.
(7) (S)-2-Aceto-2-hydroxybutanoate <=> (R)-3-Hydroxy-3-methyl-2-oxopentanoate (R05069, EC 1.1.1.86). Catalysed by ketol-acid reductoisomerase: ilvC.
(8) (R)-3-Hydroxy-3-methyl-2-oxopentanoate => (R)-2,3-Dihydroxy-3-methylpentanoate. (R)-2,3-Dihydroxy-3-methylpentanoate + NADP+ <=> (R)-3-Hydroxy-3-methyl-2-oxopentanoate + NADPH + H+ (R05068, EC 1.1.1.86). Catalysed by ketol-acid reductoisomerase: ilvC.
(9) (R)-2,3-Dihydroxy-3-methylpentanoate => (S)-3-Methyl-2-oxopentanoic acid. (R)-2,3-Dihydroxy-3-methylpentanoate <=> (S)-3-Methyl-2-oxopentanoic acid + H2O (R05070, EC 4.2.1.9). Catalysed by dihydroxy-acid dehydratase: ilvD.
(10) (S)-3-Methyl-2-oxopentanoic acid <=> L-Isoleucine. L-Isoleucine + 2-Oxoglutarate <=> (S)-3-Methyl-2-oxopentanoic acid + L-Glutamate (R02199, EC 2.6.1.42). Catalysed by branched-chain amino acid aminotransferase: K6T25_03380, K6T25_05755.

[Histidine biosynthesis, PRPP => histidine (module M00026, complete in this genome)]
(1) 5-Phospho-alpha-D-ribose 1-diphosphate => 1-(5-Phospho-D-ribosyl)-ATP. 1-(5-Phospho-D-ribosyl)-ATP + Diphosphate <=> ATP + 5-Phospho-alpha-D-ribose 1-diphosphate (R01071, EC 2.4.2.17). Catalysed by ATP phosphoribosyltransferase: hisG (K6T25_07050).
(2) 1-(5-Phospho-D-ribosyl)-ATP => Phosphoribosyl-AMP. 1-(5-Phospho-D-ribosyl)-ATP + H2O <=> Phosphoribosyl-AMP + Diphosphate (R04035, EC 3.6.1.31). Catalysed by phosphoribosyl-ATP pyrophosphohydrolase: hisE (K6T25_04435).
(3) Phosphoribosyl-AMP => 5-(5-Phospho-D-ribosylaminoformimino)-1-(5-phosphoribosyl)-imidazole-4-carboxamide. Phosphoribosyl-AMP + H2O <=> 5-(5-Phospho-D-ribosylaminoformimino)-1-(5-phosphoribosyl)-imidazole-4-carboxamide (R04037, EC 3.5.4.19). Catalysed by phosphoribosyl-AMP cyclohydrolase: hisI (K6T25_06875).
(4) 5-(5-Phospho-D-ribosylaminoformimino)-1-(5-phosphoribosyl)-imidazole-4-carboxamide <=> N-(5'-Phospho-D-1'-ribulosylformimino)-5-amino-1-(5''-phospho-D-ribosyl)-4-imidazolecarboxamide (R04640, EC 5.3.1.16). Catalysed by phosphoribosylformimino-5-aminoimidazole carboxamide ribotide isomerase: hisA (K6T25_06535).
(5) N-(5'-Phospho-D-1'-ribulosylformimino)-5-amino-1-(5''-phospho-D-ribosyl)-4-imidazolecarboxamide => D-erythro-1-(Imidazol-4-yl)glycerol 3-phosphate. N-(5'-Phospho-D-1'-ribulosylformimino)-5-amino-1-(5''-phospho-D-ribosyl)-4-imidazolecarboxamide + L-Glutamine <=> D-erythro-1-(Imidazol-4-yl)glycerol 3-phosphate + 1-(5'-Phosphoribosyl)-5-amino-4-imidazolecarboxamide + L-Glutamate (R04558, EC 4.3.2.10). Catalysed by imidazole glycerol-phosphate synthase subunit HisF: hisF (K6T25_00490); imidazole glycerol-phosphate synthase subunit HisH: hisH (K6T25_04425).
(6) D-erythro-1-(Imidazol-4-yl)glycerol 3-phosphate => 3-(Imidazol-4-yl)-2-oxopropyl phosphate. D-erythro-1-(Imidazol-4-yl)glycerol 3-phosphate <=> 3-(Imidazol-4-yl)-2-oxopropyl phosphate + H2O (R03457, EC 4.2.1.19). Catalysed by imidazoleglycerol-phosphate dehydratase: hisB (K6T25_06545).
(7) 3-(Imidazol-4-yl)-2-oxopropyl phosphate => L-Histidinol phosphate. L-Histidinol phosphate + 2-Oxoglutarate <=> 3-(Imidazol-4-yl)-2-oxopropyl phosphate + L-Glutamate (R03243, EC 2.6.1.9). Catalysed by histidinol-phosphate aminotransferase: hisC (K6T25_12345).
(8) L-Histidinol phosphate => L-Histidinol. L-Histidinol phosphate + H2O <=> L-Histidinol + Orthophosphate (R03013, EC 3.1.3.15). Catalysed by histidinol-phosphatase (PHP family): K6T25_12235.
(9) L-Histidinol => L-Histidinal. L-Histidinol + NAD+ <=> L-Histidinal + NADH + H+ (R03012, EC 1.1.1.23). Catalysed by histidinol dehydrogenase: hisD (K6T25_00320).
(10) L-Histidinal => L-Histidine. L-Histidinal + H2O + NAD+ <=> L-Histidine + NADH + H+ (R01163, EC 1.1.1.23). Catalysed by histidinol dehydrogenase: hisD.

[Glycolysis, core module involving three-carbon compounds (module M00002, complete in this genome)]
(1) Glycerone phosphate <=> D-Glyceraldehyde 3-phosphate. D-Glyceraldehyde 3-phosphate <=> Glycerone phosphate (R01015, EC 5.3.1.1). Catalysed by triosephosphate isomerase (TIM): tpiA (K6T25_12315).
(2) D-Glyceraldehyde 3-phosphate <=> 3-Phospho-D-glyceroyl phosphate. D-Glyceraldehyde 3-phosphate + Orthophosphate + NAD+ <=> 3-Phospho-D-glyceroyl phosphate + NADH + H+ (R01061, EC 1.2.1.12, 1.2.1.59). Catalysed by glyceraldehyde 3-phosphate dehydrogenase (phosphorylating): gap (K6T25_03950); glyceraldehyde-3-phosphate dehydrogenase (NAD(P)+) (phosphorylating): K6T25_03305. Alternatively: D-Glyceraldehyde 3-phosphate + Orthophosphate + NADP+ <=> 3-Phospho-D-glyceroyl phosphate + NADPH + H+ (R01063, EC 1.2.1.59). Catalysed by glyceraldehyde-3-phosphate dehydrogenase (NAD(P)+) (phosphorylating): K6T25_03305.
(3) 3-Phospho-D-glyceroyl phosphate <=> 3-Phospho-D-glycerate. ATP + 3-Phospho-D-glycerate <=> ADP + 3-Phospho-D-glyceroyl phosphate (R01512, EC 2.7.2.3). Catalysed by phosphoglycerate kinase: K6T25_03295.
(4) 3-Phospho-D-glycerate <=> 2-Phospho-D-glycerate. 2-Phospho-D-glycerate <=> 3-Phospho-D-glycerate (R01518, EC 5.4.2.12). Catalysed by 2,3-bisphosphoglycerate-independent phosphoglycerate mutase: gpmI (K6T25_03075); 2,3-bisphosphoglycerate-independent phosphoglycerate mutase: K6T25_13735.
(5) 2-Phospho-D-glycerate <=> Phosphoenolpyruvate. 2-Phospho-D-glycerate <=> Phosphoenolpyruvate + H2O (R00658, EC 4.2.1.11). Catalysed by enolase 1/2/3: K6T25_14025.
(6) Phosphoenolpyruvate => Pyruvate. ATP + Pyruvate <=> ADP + Phosphoenolpyruvate (R00200, EC 2.7.1.40). Catalysed by pyruvate kinase: pyk (K6T25_03040).

[Tryptophan biosynthesis, chorismate => tryptophan (module M00023, complete in this genome)]
(1) Chorismate => Anthranilate. Chorismate + Ammonia <=> Anthranilate + Pyruvate + H2O (R00985, EC 4.1.3.27). Catalysed by anthranilate synthase component I: K6T25_05745, trpE (K6T25_09225); anthranilate synthase component II: K6T25_05750, K6T25_09220. Alternatively: Chorismate + L-Glutamine <=> Anthranilate + Pyruvate + L-Glutamate (R00986, EC 4.1.3.27). Catalysed by anthranilate synthase component I: K6T25_05745, trpE; anthranilate synthase component II: K6T25_05750, K6T25_09220.
(2) Anthranilate => N-(5-Phospho-D-ribosyl)anthranilate. N-(5-Phospho-D-ribosyl)anthranilate + Diphosphate <=> Anthranilate + 5-Phospho-alpha-D-ribose 1-diphosphate (R01073, EC 2.4.2.18). Catalysed by anthranilate phosphoribosyltransferase: K6T25_09195, trpD (K6T25_09235).
(3) N-(5-Phospho-D-ribosyl)anthranilate <=> 1-(2-Carboxyphenylamino)-1-deoxy-D-ribulose 5-phosphate (R03509, EC 5.3.1.24). Catalysed by phosphoribosylanthranilate isomerase: K6T25_09230.
(4) 1-(2-Carboxyphenylamino)-1-deoxy-D-ribulose 5-phosphate => Indoleglycerol phosphate. 1-(2-Carboxyphenylamino)-1-deoxy-D-ribulose 5-phosphate <=> Indoleglycerol phosphate + CO2 + H2O (R03508, EC 4.1.1.48). Catalysed by indole-3-glycerol phosphate synthase: K6T25_02730.
(5) Indoleglycerol phosphate => L-Tryptophan. L-Serine + Indoleglycerol phosphate <=> L-Tryptophan + D-Glyceraldehyde 3-phosphate + H2O (R02722, EC 4.2.1.20). Catalysed by tryptophan synthase alpha chain: trpA (K6T25_02720); tryptophan synthase beta chain: trpB (K6T25_02725).

[Threonine biosynthesis, aspartate => homoserine => threonine (module M00018, complete in this genome)]
(1) L-Aspartate => 4-Phospho-L-aspartate. ATP + L-Aspartate <=> ADP + 4-Phospho-L-aspartate (R00480, EC 2.7.2.4). Catalysed by aspartate kinase: K6T25_07350.
(2) 4-Phospho-L-aspartate => L-Aspartate 4-semialdehyde. L-Aspartate 4-semialdehyde + Orthophosphate + NADP+ <=> 4-Phospho-L-aspartate + NADPH + H+ (R02291, EC 1.2.1.11). Catalysed by aspartate-semialdehyde dehydrogenase: asd (K6T25_15020).
(3) L-Aspartate 4-semialdehyde => L-Homoserine. L-Homoserine + NAD+ <=> L-Aspartate 4-semialdehyde + NADH + H+ (R01773, EC 1.1.1.3). Catalysed by homoserine dehydrogenase: K6T25_04205. Alternatively: L-Homoserine + NADP+ <=> L-Aspartate 4-semialdehyde + NADPH + H+ (R01775, EC 1.1.1.3). Catalysed by homoserine dehydrogenase: K6T25_04205.
(4) L-Homoserine => O-Phospho-L-homoserine. ATP + L-Homoserine <=> ADP + O-Phospho-L-homoserine (R01771, EC 2.7.1.39). Catalysed by homoserine kinase: K6T25_01790.
(5) O-Phospho-L-homoserine => L-Threonine. O-Phospho-L-homoserine + H2O <=> L-Threonine + Orthophosphate (R01466, EC 4.2.3.1). Catalysed by threonine synthase: K6T25_01190, K6T25_03720, thrC (K6T25_06380), K6T25_08035, K6T25_09665.

[Ornithine biosynthesis, mediated by LysW, glutamate => ornithine (module M00763, complete in this genome)]
(1) L-Glutamate => LysW-L-glutamate. L-Glutamate + alpha-Aminoadipate carrier protein LysW + ATP <=> LysW-L-glutamate + ADP + Orthophosphate (R10929, EC 6.3.2.60). Catalysed by glutamate---[amino group carrier protein] ligase: lysX (K6T25_06300).
(2) LysW-L-glutamate => LysW-L-glutamyl 5-phosphate. LysW-L-glutamate + ATP <=> LysW-L-glutamyl 5-phosphate + ADP (R10930, EC 2.7.2.19). Catalysed by [amino group carrier protein]-L-2-aminoadipate/L-glutamate 6-kinase: K6T25_06290.
(3) LysW-L-glutamyl 5-phosphate => LysW-L-glutamate 5-semialdehyde. LysW-L-glutamyl 5-phosphate + NADPH + H+ <=> LysW-L-glutamate 5-semialdehyde + NADP+ + Orthophosphate (R10931, EC 1.2.1.106). Catalysed by [amino group carrier protein]-6-phospho-L-2-aminoadipate/5-phospho-L-glutamate reductase: argC (K6T25_06295).
(4) LysW-L-glutamate 5-semialdehyde => LysW-L-ornithine. LysW-L-glutamate 5-semialdehyde + L-Glutamate <=> LysW-L-ornithine + 2-Oxoglutarate (R10932, EC 2.6.1.-). Catalysed by [amino-group carrier protein]-gamma-(L-lysyl/L-ornithyl)-L-glutamate aminotransferase: K6T25_06285.
(5) LysW-L-ornithine => L-Ornithine. LysW-L-ornithine + H2O <=> L-Ornithine + alpha-Aminoadipate carrier protein LysW (R10933, EC 3.5.1.132). Catalysed by [amino group carrier protein]-lysine/ornithine hydrolase: K6T25_06280.

[Citrate cycle, first carbon oxidation, oxaloacetate => 2-oxoglutarate (module M00010, complete in this genome)]
(1) Oxaloacetate + Acetyl-CoA => Citrate. Citrate + CoA <=> Acetyl-CoA + H2O + Oxaloacetate (R00351, EC 2.3.3.1, 2.3.3.5). Catalysed by citrate synthase: K6T25_04590.
(2) Citrate => Isocitrate. Citrate <=> cis-Aconitate + H2O (R01325, EC 4.2.1.3). Catalysed by aconitate hydratase: K6T25_08125. Then: Isocitrate <=> cis-Aconitate + H2O (R01900, EC 4.2.1.3). Catalysed by aconitate hydratase: K6T25_08125. Alternatively: Citrate <=> Isocitrate (R01324, EC 4.2.1.3). Catalysed by aconitate hydratase: K6T25_08125.
(3) Isocitrate => 2-Oxoglutarate. Isocitrate + NADP+ <=> Oxalosuccinate + NADPH + H+ (R01899, EC 1.1.1.42). Catalysed by isocitrate dehydrogenase: icd (K6T25_02830). Then: Oxalosuccinate <=> 2-Oxoglutarate + CO2 (R00268, EC 1.1.1.42). Catalysed by isocitrate dehydrogenase: icd. Alternatively: Isocitrate + NADP+ <=> 2-Oxoglutarate + CO2 + NADPH + H+ (R00267, EC 1.1.1.42). Catalysed by isocitrate dehydrogenase: icd.

[Arginine biosynthesis, ornithine => arginine (module M00844, complete in this genome)]
(1) Carbamoyl phosphate + L-Ornithine => L-Citrulline. Carbamoyl phosphate + L-Ornithine <=> Orthophosphate + L-Citrulline (R01398, EC 2.1.3.3). Catalysed by ornithine carbamoyltransferase: argF (K6T25_06275).
(2) L-Citrulline + L-Aspartate => N-(L-Arginino)succinate. ATP + L-Citrulline + L-Aspartate <=> AMP + Diphosphate + N-(L-Arginino)succinate (R01954, EC 6.3.4.5). Catalysed by argininosuccinate synthase: K6T25_06315.
(3) N-(L-Arginino)succinate => L-Arginine + Fumarate. N-(L-Arginino)succinate <=> Fumarate + L-Arginine (R01086, EC 4.3.2.1). Catalysed by argininosuccinate lyase: argH (K6T25_06310).

[Lysine biosynthesis, succinyl-DAP pathway, aspartate => lysine (module M00016, partly present)]
(1) L-Aspartate => 4-Phospho-L-aspartate. Reaction R00480 (K6T25_07350), as in step 1 of module M00018.
(2) 4-Phospho-L-aspartate => L-Aspartate 4-semialdehyde. Reaction R02291 (asd), as in step 2 of module M00018.
(3) L-Aspartate 4-semialdehyde => (2S,4S)-4-Hydroxy-2,3,4,5-tetrahydrodipicolinate. L-Aspartate 4-semialdehyde + Pyruvate <=> (2S,4S)-4-Hydroxy-2,3,4,5-tetrahydrodipicolinate + H2O (R10147, EC 4.3.3.7). Catalysed by 4-hydroxy-tetrahydrodipicolinate synthase: dapA (K6T25_00850).
(4) (2S,4S)-4-Hydroxy-2,3,4,5-tetrahydrodipicolinate => 2,3,4,5-Tetrahydrodipicolinate. 2,3,4,5-Tetrahydrodipicolinate + NAD+ + H2O <=> (2S,4S)-4-Hydroxy-2,3,4,5-tetrahydrodipicolinate + NADH + H+ (R04198, EC 1.17.1.8). Catalysed by 4-hydroxy-tetrahydrodipicolinate reductase: dapB (K6T25_00845). Alternatively: 2,3,4,5-Tetrahydrodipicolinate + NADP+ + H2O <=> (2S,4S)-4-Hydroxy-2,3,4,5-tetrahydrodipicolinate + NADPH + H+ (R04199, EC 1.17.1.8). Catalysed by 4-hydroxy-tetrahydrodipicolinate reductase: dapB.
(5) 2,3,4,5-Tetrahydrodipicolinate => N-Succinyl-2-L-amino-6-oxoheptanedioate. Succinyl-CoA + 2,3,4,5-Tetrahydrodipicolinate + H2O <=> CoA + N-Succinyl-2-L-amino-6-oxoheptanedioate (R04365, EC 2.3.1.117). Catalysed by 2,3,4,5-tetrahydropyridine-2,6-dicarboxylate N-succinyltransferase: K6T25_00840.
(6) N-Succinyl-2-L-amino-6-oxoheptanedioate => N-Succinyl-LL-2,6-diaminoheptanedioate. Reaction R04475. No gene is listed for this step.
(7) N-Succinyl-LL-2,6-diaminoheptanedioate => LL-2,6-Diaminoheptanedioate. N-Succinyl-LL-2,6-diaminoheptanedioate + H2O <=> Succinate + LL-2,6-Diaminoheptanedioate (R02734, EC 3.5.1.18). Catalysed by succinyl-diaminopimelate desuccinylase: K6T25_00825.
(8) LL-2,6-Diaminoheptanedioate <=> meso-2,6-Diaminoheptanedioate (R02735, EC 5.1.1.7). Catalysed by diaminopimelate epimerase: dapF (K6T25_00830).
(9) meso-2,6-Diaminoheptanedioate => L-Lysine. meso-2,6-Diaminoheptanedioate <=> L-Lysine + CO2 (R00451, EC 4.1.1.20). Catalysed by diaminopimelate decarboxylase: lysA (K6T25_00835).

[Methionine biosynthesis, aspartate => homoserine => methionine (module M00017, partly present)]
(1) L-Aspartate => 4-Phospho-L-aspartate. Reaction R00480 (K6T25_07350), as in step 1 of module M00018.
(2) 4-Phospho-L-aspartate => L-Aspartate 4-semialdehyde. Reaction R02291 (asd), as in step 2 of module M00018.
(3) L-Aspartate 4-semialdehyde => L-Homoserine. Reaction R01773 (K6T25_04205), as in step 3 of module M00018. Alternatively: Reaction R01775 (K6T25_04205), as in step 3 of module M00018.
(4) L-Homoserine => O-Succinyl-L-homoserine. Succinyl-CoA + L-Homoserine <=> CoA + O-Succinyl-L-homoserine (R01777, EC 2.3.1.46). Catalysed by homoserine O-acetyltransferase/O-succinyltransferase: K6T25_06420.
(5) O-Succinyl-L-homoserine => L-Cystathionine. Reaction R03260. No gene is listed for this step.
(6) From the product of step 3: L-Homoserine => O-Phospho-L-homoserine. Reaction R01771 (K6T25_01790), as in step 4 of module M00018.
(7) O-Phospho-L-homoserine => L-Cystathionine. Reaction R13363. No gene is listed for this step.
(8) L-Cystathionine => L-Homocysteine. Reaction R01286. No gene is listed for this step.
(9) L-Homocysteine => L-Methionine. 5-Methyltetrahydropteroyltri-L-glutamate + L-Homocysteine <=> Tetrahydropteroyltri-L-glutamate + L-Methionine (R04405, EC 2.1.1.14). Catalysed by 5-methyltetrahydropteroyltriglutamate--homocysteine methyltransferase: K6T25_00060, K6T25_00065, K6T25_13110.

[Shikimate pathway, phosphoenolpyruvate + erythrose-4P => chorismate (module M00022, partly present)]
(1) Phosphoenolpyruvate + D-Erythrose 4-phosphate => 2-Dehydro-3-deoxy-D-arabino-heptonate 7-phosphate. Reaction R01826. No gene is listed for this step.
(2) 2-Dehydro-3-deoxy-D-arabino-heptonate 7-phosphate => 3-Dehydroquinate. Reaction R03083. No gene is listed for this step.
(3) 3-Dehydroquinate => 3-Dehydroshikimate. 3-Dehydroquinate <=> 3-Dehydroshikimate + H2O (R03084, EC 4.2.1.10). Catalysed by 3-dehydroquinate dehydratase I: K6T25_02700.
(4) 3-Dehydroshikimate => Shikimate. Shikimate + NADP+ <=> 3-Dehydroshikimate + NADPH + H+ (R02413, EC 1.1.1.25). Catalysed by shikimate dehydrogenase: K6T25_05735.
(5) Shikimate => Shikimate 3-phosphate. ATP + Shikimate <=> ADP + Shikimate 3-phosphate (R02412, EC 2.7.1.71). Catalysed by shikimate kinase: K6T25_13800.
(6) Shikimate 3-phosphate => 5-O-(1-Carboxyvinyl)-3-phosphoshikimate. Phosphoenolpyruvate + Shikimate 3-phosphate <=> Orthophosphate + 5-O-(1-Carboxyvinyl)-3-phosphoshikimate (R03460, EC 2.5.1.19). Catalysed by 3-phosphoshikimate 1-carboxyvinyltransferase: aroA (K6T25_12440).
(7) 5-O-(1-Carboxyvinyl)-3-phosphoshikimate => Chorismate. 5-O-(1-Carboxyvinyl)-3-phosphoshikimate <=> Chorismate + Orthophosphate (R01714, EC 4.2.3.5). Catalysed by chorismate synthase: aroC (K6T25_12420).

[Lysine biosynthesis, mediated by LysW, 2-aminoadipate => lysine (module M00031, partly present)]
(1) L-2-Aminoadipate => LysW-gamma-L-alpha-aminoadipate. Reaction R09775. No gene is listed for this step.
(2) LysW-gamma-L-alpha-aminoadipate => LysW-gamma-L-alpha-aminoadipyl 6-phosphate. LysW-gamma-L-alpha-aminoadipate + ATP <=> LysW-gamma-L-alpha-aminoadipyl 6-phosphate + ADP (R09776, EC 2.7.2.17). Catalysed by [amino group carrier protein]-L-2-aminoadipate/L-glutamate 6-kinase: K6T25_06290.
(3) LysW-gamma-L-alpha-aminoadipyl 6-phosphate => LysW-gamma-L-alpha-aminoadipate 6-semialdehyde. LysW-gamma-L-alpha-aminoadipyl 6-phosphate + NADPH + H+ <=> LysW-gamma-L-alpha-aminoadipate 6-semialdehyde + NADP+ + Orthophosphate (R09777, EC 1.2.1.103). Catalysed by [amino group carrier protein]-6-phospho-L-2-aminoadipate/5-phospho-L-glutamate reductase: argC.
(4) LysW-gamma-L-alpha-aminoadipate 6-semialdehyde => LysW-gamma-L-lysine. LysW-gamma-L-alpha-aminoadipate 6-semialdehyde + L-Glutamate <=> LysW-gamma-L-lysine + 2-Oxoglutarate (R09778, EC 2.6.1.118). Catalysed by [amino-group carrier protein]-gamma-(L-lysyl/L-ornithyl)-L-glutamate aminotransferase: K6T25_06285.
(5) LysW-gamma-L-lysine => L-Lysine. LysW-gamma-L-lysine + H2O <=> L-Lysine + alpha-Aminoadipate carrier protein LysW (R09779, EC 3.5.1.130). Catalysed by [amino group carrier protein]-lysine/ornithine hydrolase: K6T25_06280.

[Phenylalanine biosynthesis, chorismate => phenylpyruvate => phenylalanine (module M00024, partly present)]
(1) Chorismate <=> Prephenate (R01715, EC 5.4.99.5). Catalysed by chorismate mutase: K6T25_13795.
(2) Prephenate => Phenylpyruvate. Prephenate <=> Phenylpyruvate + H2O + CO2 (R01373, EC 4.2.1.51). Catalysed by prephenate dehydratase: pheA (K6T25_04430).
(3) Phenylpyruvate => L-Phenylalanine. L-Phenylalanine + 2-Oxoglutarate <=> Phenylpyruvate + L-Glutamate (R00694, EC 2.6.1.1, 2.6.1.9). Catalysed by aspartate aminotransferase: K6T25_05115, K6T25_05685, K6T25_09875, K6T25_11465; histidinol-phosphate aminotransferase: hisC.

[Tyrosine biosynthesis, chorismate => HPP => tyrosine (module M00025, partly present)]
(1) Chorismate => Prephenate. Reaction R01715 (K6T25_13795), as in step 1 of module M00024.
(2) Prephenate => 3-(4-Hydroxyphenyl)pyruvate. Prephenate + NAD+ <=> 3-(4-Hydroxyphenyl)pyruvate + CO2 + NADH + H+ (R01728, EC 1.3.1.12). Catalysed by prephenate dehydrogenase: K6T25_12460.
(3) 3-(4-Hydroxyphenyl)pyruvate => L-Tyrosine. L-Tyrosine + 2-Oxoglutarate <=> 3-(4-Hydroxyphenyl)pyruvate + L-Glutamate (R00734, EC 2.6.1.1, 2.6.1.9). Catalysed by aspartate aminotransferase: K6T25_05115, K6T25_05685, K6T25_09875, K6T25_11465; histidinol-phosphate aminotransferase: hisC.

[Isoleucine biosynthesis, pyruvate => 2-oxobutanoate (module M00535, partly present)]
(1) Pyruvate => (R)-2-Methylmalate. Reaction R07399. No gene is listed for this step.
(2) (R)-2-Methylmalate => 2-Methylmaleate. (R)-2-Methylmalate <=> 2-Methylmaleate + H2O (R03896, EC 4.2.1.35). Catalysed by 3-isopropylmalate/(R)-2-methylmalate dehydratase large subunit: leuC (K6T25_01845); 3-isopropylmalate/(R)-2-methylmalate dehydratase small subunit: K6T25_01840.
(3) 2-Methylmaleate => D-erythro-3-Methylmalate. 2-Methylmaleate + H2O <=> D-erythro-3-Methylmalate (R03898, EC 4.2.1.35). Catalysed by 3-isopropylmalate/(R)-2-methylmalate dehydratase large subunit: leuC; 3-isopropylmalate/(R)-2-methylmalate dehydratase small subunit: K6T25_01840.
(4) D-erythro-3-Methylmalate => 2-Oxobutanoate. 2-Oxobutanoate + CO2 + NADH + H+ <=> D-erythro-3-Methylmalate + NAD+ (R00994, EC 1.1.1.85). Catalysed by 3-isopropylmalate dehydrogenase: K6T25_01835.

[Serine biosynthesis, glycerate-3P => serine (module M00020, partly present)]
(1) 3-Phospho-D-glycerate <=> 3-Phosphonooxypyruvate. 3-Phospho-D-glycerate + NAD+ <=> 3-Phosphonooxypyruvate + NADH + H+ (R01513, EC 1.1.1.95). Catalysed by D-3-phosphoglycerate dehydrogenase / 2-oxoglutarate reductase: K6T25_03680, serA (K6T25_06390).
(2) 3-Phosphonooxypyruvate <=> O-Phospho-L-serine. Reaction R04173. No gene is listed for this step.
(3) O-Phospho-L-serine => L-Serine. O-Phospho-L-serine + H2O <=> L-Serine + Orthophosphate (R00582, EC 3.1.3.3). Catalysed by phosphoserine phosphatase: serB (K6T25_06395).

[Further reactions]
* N-Acetyl-L-citrulline => L-Citrulline. N-Acetyl-L-citrulline + H2O <=> Acetate + L-Citrulline (R09107, EC 3.5.1.16). Catalysed by acetylornithine deacetylase: K6T25_04675, K6T25_08140.
* L-Threonine => 2-Oxobutanoate. L-Threonine <=> 2-Oxobutanoate + Ammonia (R00996, EC 4.3.1.19). Catalysed by threonine dehydratase: ilvA (K6T25_04565), ilvA (K6T25_07495).
* L-Methionine => S-Adenosyl-L-methionine. Orthophosphate + Diphosphate + S-Adenosyl-L-methionine <=> ATP + L-Methionine + H2O (R00177, EC 2.5.1.6). Catalysed by S-adenosylmethionine synthetase: K6T25_11625.
* L-Homocysteine => L-Cystathionine. O-Acetyl-L-serine + L-Homocysteine <=> L-Cystathionine + Acetate (R10305, EC 2.5.1.134). Catalysed by cystathionine beta-synthase (O-acetyl-L-serine): K6T25_10395.
* N-Acetylornithine => L-Ornithine. N-Acetylornithine + H2O <=> Acetate + L-Ornithine (R00669, EC 3.5.1.16). Catalysed by acetylornithine deacetylase: K6T25_04675, K6T25_08140.
* L-Arginine => L-Ornithine + Urea. L-Arginine + H2O <=> L-Ornithine + Urea (R00551, EC 3.5.3.1). Catalysed by arginase: rocF (K6T25_11320).
* D-Ribulose 5-phosphate <=> D-Ribose 5-phosphate. D-Ribose 5-phosphate <=> D-Ribulose 5-phosphate (R01056, EC 5.3.1.6). Catalysed by ribose 5-phosphate isomerase A: rpiA (K6T25_06240).
* D-Fructose 1,6-bisphosphate <=> D-Glyceraldehyde 3-phosphate. D-Fructose 1,6-bisphosphate <=> Glycerone phosphate + D-Glyceraldehyde 3-phosphate (R01068, EC 4.1.2.13). Catalysed by fructose-bisphosphate aldolase, class I: K6T25_11910; fructose-bisphosphate aldolase / 2-amino-3,7-dideoxy-D-threo-hept-6-ulosonate synthase: K6T25_02715.
* L-Arogenate => L-Phenylalanine. L-Arogenate <=> L-Phenylalanine + H2O + CO2 (R00691, EC 4.2.1.51). Catalysed by prephenate dehydratase: pheA.
* O-Acetyl-L-serine + Hydrogen sulfide => L-Cysteine. O-Acetyl-L-serine + Hydrogen sulfide <=> L-Cysteine + Acetate (R00897, EC 2.5.1.47). Catalysed by cysteine synthase: K6T25_11635.
* D-Ribose 5-phosphate => 5-Phospho-alpha-D-ribose 1-diphosphate. ATP + D-Ribose 5-phosphate <=> AMP + 5-Phospho-alpha-D-ribose 1-diphosphate (R01049, EC 2.7.6.1). Catalysed by ribose-phosphate pyrophosphokinase: prs (K6T25_05845).
* 3-Methyl-2-oxobutanoic acid => alpha-Isopropylmalate. alpha-Isopropylmalate + CoA <=> Acetyl-CoA + 3-Methyl-2-oxobutanoic acid + H2O (R01213, EC 2.3.3.13). Catalysed by 2-isopropylmalate synthase: K6T25_01870.
* alpha-Isopropylmalate => (2R,3S)-3-Isopropylmalate. (2R,3S)-3-Isopropylmalate <=> alpha-Isopropylmalate (R10170, EC 4.2.1.33). Catalysed by 3-isopropylmalate/(R)-2-methylmalate dehydratase large subunit: leuC; 3-isopropylmalate/(R)-2-methylmalate dehydratase small subunit: K6T25_01840.
* (2R,3S)-3-Isopropylmalate => 4-Methyl-2-oxopentanoate. (2R,3S)-3-Isopropylmalate + NAD+ <=> 4-Methyl-2-oxopentanoate + CO2 + NADH + H+ (R10052, EC 1.1.1.85). Catalysed by 3-isopropylmalate dehydrogenase: K6T25_01835.
* L-Aspartate <=> Oxaloacetate. L-Aspartate + 2-Oxoglutarate <=> Oxaloacetate + L-Glutamate (R00355, EC 2.6.1.1). Catalysed by aspartate aminotransferase: K6T25_05115, K6T25_05685, K6T25_09875, K6T25_11465.
* L-Aspartate => L-Asparagine. ATP + L-Aspartate + L-Glutamine + H2O <=> AMP + Diphosphate + L-Asparagine + L-Glutamate (R00578, EC 6.3.5.4). Catalysed by asparagine synthase (glutamine-hydrolysing): K6T25_00520, K6T25_02050.
* L-Glutamate => L-Glutamine. ATP + L-Glutamate + Ammonia <=> ADP + Orthophosphate + L-Glutamine (R00253, EC 6.3.1.2). Catalysed by glutamine synthetase: glnA (K6T25_06040).
* L-Threonine <=> Glycine. L-Threonine <=> Glycine + Acetaldehyde (R00751, EC 4.1.2.48). Catalysed by threonine aldolase: K6T25_06080.
* Glycine <=> L-Serine. 5,10-Methylenetetrahydrofolate + Glycine + H2O <=> Tetrahydrofolate + L-Serine (R00945, EC 2.1.2.1). Catalysed by glycine hydroxymethyltransferase: K6T25_14820.
* L-Serine => Pyruvate. L-Serine <=> Pyruvate + Ammonia (R00220, EC 4.3.1.19). Catalysed by threonine dehydratase: ilvA.
* O-Phospho-L-serine => L-Cysteine. O-Phospho-L-serine + Hydrogen sulfide <=> L-Cysteine + Orthophosphate (R07274, EC 2.5.1.47). Catalysed by cysteine synthase: K6T25_11635.
* L-Histidinol => L-Histidine. L-Histidinol + 2 NAD+ + H2O <=> L-Histidine + 2 NADH + 2 H+ (R01158, EC 1.1.1.23). Catalysed by histidinol dehydrogenase: hisD.
* L-Leucine <=> 4-Methyl-2-oxopentanoate. L-Leucine + 2-Oxoglutarate <=> 4-Methyl-2-oxopentanoate + L-Glutamate (R01090, EC 2.6.1.42). Catalysed by branched-chain amino acid aminotransferase: K6T25_03380, K6T25_05755.

[Modules complete in this genome]
* Valine/isoleucine biosynthesis, pyruvate => valine / 2-oxobutanoate => isoleucine (M00019)
* Tryptophan biosynthesis, chorismate => tryptophan (M00023)
* Histidine biosynthesis, PRPP => histidine (M00026)
* Citrate cycle, first carbon oxidation, oxaloacetate => 2-oxoglutarate (M00010)
* Glycolysis, core module involving three-carbon compounds (M00002)
* PRPP biosynthesis, ribose-5P => PRPP (M00005)
* Threonine biosynthesis, aspartate => homoserine => threonine (M00018)
* Ornithine biosynthesis, mediated by LysW, glutamate => ornithine (M00763)
* Isoleucine biosynthesis, threonine => 2-oxobutanoate => isoleucine (M00570)
* Leucine biosynthesis, 2-oxoisovalerate => 2-oxoisocaproate (M00432)
* Arginine biosynthesis, ornithine => arginine (M00844)
